Methionine and cysteine metabolism in Lactobacillus paracasei UW1
Subsystem of AGORA2 Lactobacillus paracasei UW1, a genome-scale metabolic model of Lactobacillus paracasei UW1, version 2.01. It holds 20 reactions and 27 genes.
Reactions are grouped by the subsystem they have in other AGORA2 strains.

1. Methyltransferase, EC 2.1.1.-
   5 Methyltetrahydropteroyltri L glutamate + S-Adenosyl-L-homocysteine + H+ <=> S-Adenosyl-L-methionine + Tetrahydropteroyltri L glutamate  (cytoplasm)
   Genes: LCAUW1_RS10470

2. S-adenosyl-L-methionine:S-adenosyl-L-methionine 3-amino-3-carboxypropyltransferase
   3 S-Adenosyl-L-methionine <=> 3 5-Methylthioadenosine + 4 H+ + Nicotianamine  (cytoplasm)
   Genes: LCAUW1_RS10960

3. S-adenosylhomocysteine nucleosidase reversible, EC 3.2.2.9
   S-Adenosyl-L-homocysteine + H2O <=> Adenine + S-Ribosyl-L-homocysteine  (cytoplasm)
   Genes: LCAUW1_RS07415 and LCAUW1_RS07415

4. S-ribosylhomocysteine cleavage enzyme, EC 4.4.1.21
   S-Ribosyl-L-homocysteine => 4,5-dihydroxy-2,3-pentanedione + L-homocysteine  (cytoplasm)
   Genes: LCAUW1_RS09825 or WP_003563944.1

5. O-Acetyl-L-homoserine acetate-lyase, EC 2.5.1.49
   O-Acetyl-L-homoserine + Reduced thioredoxin + thiosulfate(2-) <=> Acetate + H+ + L-homocysteine + Sulfite + Oxidized thioredoxin  (cytoplasm)

6. cysteine synthase (Thiosulfate), EC 2.5.1.47
   O-Acetyl-L-serine + Reduced thioredoxin + thiosulfate(2-) <=> Acetate + L-cysteine + H+ + Sulfite + Oxidized thioredoxin  (cytoplasm)
   Genes: LCAUW1_RS10960

7. Cysteine Desulfhydrase, EC 4.4.1.1
   L-cysteine + H2O => Hydrogen sulfide + Ammonium + Pyruvate  (cytoplasm)
   Genes: LCAUW1_RS10560 or WP_003597673.1 or LCAUW1_RS09240

8. cysteine synthase, EC 2.5.1.47
   O-Acetyl-L-serine + Hydrogen sulfide => Acetate + L-cysteine + H+  (cytoplasm)
   Genes: 1051660.3.440_5.peg

9. L-methionine-S-oxide reductase, reversible, EC 1.8.4.13, 1.8.4.14
   L-Methionine Sulfoxide + Reduced thioredoxin <=> H2O + L-methionine + Oxidized thioredoxin  (cytoplasm)
   Genes: LCAUW1_RS06975 or LCAUW1_RS07790

10. Methionine Adenosyltransferase, EC 2.5.1.6
   ATP + H2O + L-methionine => S-Adenosyl-L-methionine + phosphate + Diphosphate  (cytoplasm)
   Genes: LCAUW1_RS09500

11. Cystathionine Beta-Synthase, EC 4.2.1.22
   L-homocysteine + L-serine => L-cystathionine + H2O  (cytoplasm)
   Genes: 1051660.3.440_5.peg

12. Cystathionine G-Lyase, EC 4.4.1.1
   L-cystathionine + H2O => 2-Oxobutanoate + L-cysteine + Ammonium  (cytoplasm)
   Genes: WP_003597673.1 or LCAUW1_RS10560

13. cystathionine b-lyase, EC 4.4.1.8
   L-cystathionine + H2O => L-homocysteine + Ammonium + Pyruvate  (cytoplasm)
   Genes: 1051660.3.871_18.peg

14. Methionine Synthase, EC 2.1.1.13
   5-Methyltetrahydrofolate + L-homocysteine => H+ + L-methionine + 5,6,7,8-Tetrahydrofolate  (cytoplasm)

15. 5 methyltetrahydropteroyltriglutamate homocysteine S methyltransferase, EC 2.1.1.14
   5 Methyltetrahydropteroyltri L glutamate + L-homocysteine => L-methionine + Tetrahydropteroyltri L glutamate  (cytoplasm)
   Genes: 1051660.3.564_18.peg

16. homoserine O-trans-acetylase, EC 2.3.1.31
   Acetyl-CoA + L-homoserine <=> O-Acetyl-L-homoserine + CoA  (cytoplasm)

17. homoserine O-succinyltransferase, EC 2.3.1.46
   L-homoserine + Succinyl-CoA => CoA + O-Succinyl-L-homoserine  (cytoplasm)
   Genes: 1051660.3.439.peg

18. 3-Mercaptolactate:NAD+ Oxidoreductase, EC 1.1.1.27
   3-Mercaptolactate + NAD+ <=> H+ + 3-mercaptopyruvate + NADH  (cytoplasm)
   Genes: WP_003662706.1 or LCAUW1_RS02070 or LCAUW1_RS10430 or LCAUW1_RS01790 or LCAUW1_RS07320 or WP_003563599.1

19. Serine acetyltransferase (EC 2.3.1.30)
   Acetyl-CoA + L-serine => O-Acetyl-L-serine + CoA  (cytoplasm)
   Genes: 1051660.3.2471_4.peg or 1051660.3.2472_4.peg or 1051660.3.2824_4.peg or 1051660.3.70_3.peg

20. L-Serine Ammonia-Lyase Ec:4.3.1.17
   L-serine => Ammonium + Pyruvate  (cytoplasm)
   Genes: LCAUW1_RS07805 and LCAUW1_RS07800